One subsystem of Path2Models BMID000000141972, a genome-scale metabolic model of Halobacterium salinarum (strain ATCC 29341 / DSM 671 / R1): 7 reactions and 12 genes.
The model assigns no subsystems; reactions are grouped by the KEGG pathway of their KEGG reaction, so a group may be only a fragment of its pathway. Arrows are two-way because the pipeline did not curate directions.

reaction | equation | compartment | EC | gene rule | PMID
O3-acetyl-L-serine:hydrogen-sulfide 2-amino-2-carboxyethyltransferase | acetate + L-cysteine zwitterion <=> O-acetyl-L-serine zwitterion + hydrogen sulfide | intracellular | 2.5.1.47, 2.5.1.49, 2.5.1.65, 4.2.99.8 | OE_RS02380 or OE_RS05075 or MetaCyc_GJVF_513_MONOMER or MetaCyc_GJVF_1071_MONOMER | -
acetyl-CoA:L-serine O-acetyltransferase | CoA + O-acetyl-L-serine zwitterion <=> acetyl-CoA(4-) + L-serine | intracellular | 2.3.1.30 | cysE or MetaCyc_GJVF_1215_MONOMER | -
ATP:sulfate adenylyltransferase | H(+) + ATP + sulfate <=> diphosphate(3-) + adenosine 5'-phosphosulfate | intracellular | 2.7.7.4 | MetaCyc_GJVF_389_MONOMER | -
thiosulfate:cyanide sulfurtranserase | H(+) + hydrogen cyanide + trioxidosulfanidosulfate(1-) <=> H(+) + isothiocyanic acid + HSO(3)(-) | intracellular | 2.8.1.1 | MetaCyc_GJVF_1950_MONOMER or MetaCyc_GJVF_1951_MONOMER | -
adenosine 3',5'-bisphosphate,sulfite:oxidized-thioredoxin oxidoreductase (3'-phosphoadenosine-5'-phosphosulfate -forming) | H(+) + thioredoxin disulfide + adenosine 3',5'-bisphosphate + HSO(3)(-) <=> thioredoxin + 3'-phosphoadenosine-5'-phosphosulfate | intracellular | 1.8.4.8 | OE_RS01775 | -
methanesulfonate,NADH:oxygen oxidoreductase | H2O + formaldehyde + NAD(+) + HSO(3)(-) <=> H(+) + NADH(2-) + methanesulfonate + dioxygen | intracellular | 1.14.13.111 | MetaCyc_GJVF_765_MONOMER or MetaCyc_GJVF_1104_MONOMER | -
alkanesulfonate, reduced-FMN:oxygen oxidoreductase | 2 H(+) + H2O + aldehyde + flavin mononucleotide + HSO(3)(-) <=> FMNH2 + dioxygen + an alkanesulfonate | intracellular | 1.14.14.5 | MetaCyc_GJVF_765_MONOMER or MetaCyc_GJVF_1104_MONOMER | -

Subsystem: Sulfur metabolism